Pyruvate metabolism in Lachnoclostridium nov ERR2221158
Subsystem of AGORA2 Lachnoclostridium nov ERR2221158, a genome-scale metabolic model of Lachnoclostridium nov ERR2221158, version 2.01. It holds 22 reactions and 75 genes.
Reactions are grouped by the subsystem they have in other AGORA2 strains.

reaction | equation | compartment | EC | gene rule | PMID
aldehyde dehydrogenase (aminoacetaldehyde, nad[c]) | Aminoacetaldehyde + Water + Nicotinamide adenine dinucleotide ⇌ Glycine + 2 proton + Nicotinamide adenine dinucleotide - reduced | cytoplasm | 1.2.1.3 | ERR2221158.contigs.RAST.CDS.4786 | -
acetaldehyde dehydrogenase (acetylating) | Acetaldehyde + Coenzyme A + Nicotinamide adenine dinucleotide ⇌ Acetyl-CoA + proton + Nicotinamide adenine dinucleotide - reduced | cytoplasm | 1.2.1.10 | ERR2221158.contigs.RAST.CDS.481 or ERR2221158.contigs.RAST.CDS.516 or ERR2221158.contigs.RAST.CDS.3325 | -
Acetyl-CoA:carbon-dioxide ligase (ADP-forming) | Acetyl-CoA + Carboxybiotin-carboxyl-carrier protein → Holocarboxylase (biotin covalent bound to Lys residue of apoC) + Malonyl-CoA | cytoplasm | 6.4.1.2 | ERR2221158.contigs.RAST.CDS.2915 and (ERR2221158.contigs.RAST.CDS.2915 or ERR2221158.contigs.RAST.CDS.3263) | -
Pyruvate-flavodoxin oxidoreductase (EC 1.2.7.-) | Acetyl-CoA + Carbon dioxide + Reduced ferredoxin ⇌ Coenzyme A + Oxidized ferredoxin + proton + Pyruvate | cytoplasm | 1.2.7.1 | ERR2221158.contigs.RAST.CDS.2264 | -
D-Lactate Dehydrogenase | D-lactate + Nicotinamide adenine dinucleotide ⇌ proton + Nicotinamide adenine dinucleotide - reduced + Pyruvate | cytoplasm | 1.1.1.28 | ERR2221158.contigs.RAST.CDS.5142 | -
pyruvate formate lyase | Coenzyme A + Pyruvate → Acetyl-CoA + Formate | cytoplasm | 2.3.1.54 | ERR2221158.contigs.RAST.CDS.1514 or ERR2221158.contigs.RAST.CDS.3638 or ERR2221158.contigs.RAST.CDS.4347 or ERR2221158.contigs.RAST.CDS.2857 or ERR2221158.contigs.RAST.CDS.3045 or ERR2221158.contigs.RAST.CDS.932 or ERR2221158.contigs.RAST.CDS.4125 or ERR2221158.contigs.RAST.CDS.1090 or ERR2221158.contigs.RAST.CDS.1621 or ERR2221158.contigs.RAST.CDS.517 or ERR2221158.contigs.RAST.CDS.629 or ERR2221158.contigs.RAST.CDS.3980 or ERR2221158.contigs.RAST.CDS.3139 or ERR2221158.contigs.RAST.CDS.4647 or ERR2221158.contigs.RAST.CDS.1861 or ERR2221158.contigs.RAST.CDS.563 or ERR2221158.contigs.RAST.CDS.478 or ERR2221158.contigs.RAST.CDS.3046 or ERR2221158.contigs.RAST.CDS.2602 or ERR2221158.contigs.RAST.CDS.4924 or ERR2221158.contigs.RAST.CDS.3984 or ERR2221158.contigs.RAST.CDS.1860 or ERR2221158.contigs.RAST.CDS.2601 or ERR2221158.contigs.RAST.CDS.561 or ERR2221158.contigs.RAST.CDS.3635 or ERR2221158.contigs.RAST.CDS.1515 or ERR2221158.contigs.RAST.CDS.4126 or ERR2221158.contigs.RAST.CDS.1089 or ERR2221158.contigs.RAST.CDS.4925 or ERR2221158.contigs.RAST.CDS.519 or ERR2221158.contigs.RAST.CDS.3041 or ERR2221158.contigs.RAST.CDS.4348 or ERR2221158.contigs.RAST.CDS.1620 or ERR2221158.contigs.RAST.CDS.477 or ERR2221158.contigs.RAST.CDS.4646 or ERR2221158.contigs.RAST.CDS.928 or ERR2221158.contigs.RAST.CDS.2856 or ERR2221158.contigs.RAST.CDS.3137 | -
phosphotransacetylase | Acetyl-CoA + hydrogenphosphate ⇌ Acetyl phosphate + Coenzyme A | cytoplasm | 2.3.1.8 | ERR2221158.contigs.RAST.CDS.3709 | -
acetate kinase | Acetate + ATP ⇌ Acetyl phosphate + ADP | cytoplasm | 2.7.2.1 | ERR2221158.contigs.RAST.CDS.3710 | -
acylphosphatase (2) | Acetyl phosphate + Water → Acetate + proton + hydrogenphosphate | cytoplasm | 3.6.1.7 | ERR2221158.contigs.RAST.CDS.1623 | -
alcohol dehydrogenase (glycerol) | D-Glyceraldehyde + proton + Nicotinamide adenine dinucleotide - reduced ⇌ Glycerol + Nicotinamide adenine dinucleotide | cytoplasm | 1.1.1.1 | ERR2221158.contigs.RAST.CDS.2604 or ERR2221158.contigs.RAST.CDS.516 or ERR2221158.contigs.RAST.CDS.2594 or ERR2221158.contigs.RAST.CDS.3325 or ERR2221158.contigs.RAST.CDS.484 or ERR2221158.contigs.RAST.CDS.826 or ERR2221158.contigs.RAST.CDS.366 or ERR2221158.contigs.RAST.CDS.3403 or ERR2221158.contigs.RAST.CDS.481 or ERR2221158.contigs.RAST.CDS.4123 | -
alcohol dehydrogenase (butanol) | butanol + Nicotinamide adenine dinucleotide ⇌ Butanal + proton + Nicotinamide adenine dinucleotide - reduced | cytoplasm | 1.1.1.- | (ERR2221158.contigs.RAST.CDS.3954 or ERR2221158.contigs.RAST.CDS.730 or ERR2221158.contigs.RAST.CDS.4623 or ERR2221158.contigs.RAST.CDS.4380 or ERR2221158.contigs.RAST.CDS.4337 or ERR2221158.contigs.RAST.CDS.1112 or ERR2221158.contigs.RAST.CDS.1939 or ERR2221158.contigs.RAST.CDS.2600 or ERR2221158.contigs.RAST.CDS.2855) and unknown gene | -
Dihydroxyacetone phosphotransferase | glycerone + Phosphoenolpyruvate → Dihydroxyacetone phosphate + Pyruvate | cytoplasm | 2.7.1.121 | ERR2221158.contigs.RAST.CDS.1302 | -
Methylglyoxal Synthase | Dihydroxyacetone phosphate → methylglyoxal + hydrogenphosphate | cytoplasm | 4.2.3.3 | ERR2221158.contigs.RAST.CDS.2186 or ERR2221158.contigs.RAST.CDS.3016 | -
Lactoylglutathione Lyase | Reduced glutathione + methylglyoxal → (R)-S-lactoylglutathionate(1-) | cytoplasm | 4.4.1.5 | ERR2221158.contigs.RAST.CDS.5092 | -
Hydroxyacylglutathione Hydrolase | Water + (R)-S-lactoylglutathionate(1-) → Reduced glutathione + proton + D-lactate | cytoplasm | 3.1.2.6 | ERR2221158.contigs.RAST.CDS.2701 | -
D-Lactate dehydrogenase irreversible | 2 Ferricytochrome c + D-lactate → 2 Ferrocytochrome C + 2 proton + Pyruvate | cytoplasm | 1.1.2.4, 1.1.2.5 | ERR2221158.contigs.RAST.CDS.5142 | -
D-lactate dehydrogenase | D-lactate + Ubiquinone-8 → Pyruvate + Ubiquinol-8 | cytoplasm | 1.1.2.4 | ERR2221158.contigs.RAST.CDS.5142 | -
Lactaldehyde Dehydrogenase | Water + (S)-lactaldehyde + Nicotinamide adenine dinucleotide → 2 proton + L-lactate + Nicotinamide adenine dinucleotide - reduced | cytoplasm | 1.2.1.22 | ERR2221158.contigs.RAST.CDS.4801 | -
L-Lactate dehydrogenase, irreversible | 2 Ferricytochrome c + L-lactate → 2 Ferrocytochrome C + 2 proton + Pyruvate | cytoplasm | - | ERR2221158.contigs.RAST.CDS.1093 or ERR2221158.contigs.RAST.CDS.3864 | -
L-Lactate dehydrogenase (ubiquinone) | L-lactate + Ubiquinone-8 → Pyruvate + Ubiquinol-8 | cytoplasm | 1.1.2.3 | ERR2221158.contigs.RAST.CDS.3864 or ERR2221158.contigs.RAST.CDS.1093 | -
L-Lactate dehydrogenase (menaquinone) | L-lactate + Menaquinone 8 → Menaquinol 8 + Pyruvate | cytoplasm | 1.1.2.3 | ERR2221158.contigs.RAST.CDS.1093 or ERR2221158.contigs.RAST.CDS.3864 | -
Malic Enzyme (NADP) | L-malate + Nicotinamide adenine dinucleotide phosphate → Carbon dioxide + Nicotinamide adenine dinucleotide phosphate - reduced + Pyruvate | cytoplasm | 1.1.1.40 | ERR2221158.contigs.RAST.CDS.772 or ERR2221158.contigs.RAST.CDS.174 | -